GCF_022693545.1 (pascalaldo/bigg_models_data): Citric Acid Cycle
Organism: an organism or community that the file does not name
7 reactions and 6 genes.
The model file names no subsystems; reactions are grouped by the subsystem or pathway that their identifiers have in BiGG, VMH, KEGG or MetaCyc, so a group may be only a fragment of its pathway.

1. Fumarase (FUM), EC 4.2.1.2
   Fumarate + H2O <-> L-Malate  (cytosol)
   Genes: CLOINNGCF_022693545_03450

2. Malate dehydrogenase (MDH), EC 1.1.1.299, 1.1.1.37
   L-Malate + Nicotinamide adenine dinucleotide <-> H+ + Nicotinamide adenine dinucleotide - reduced + Oxaloacetate  (cytosol)
   Genes: CLOINNGCF_022693545_11655

3. Citrate synthase (CS), EC 2.3.3.1, 2.3.3.16, 2.3.3.3
   Acetyl-CoA + H2O + Oxaloacetate -> Citrate + Coenzyme A + H+  (cytosol)
   Genes: CLOINNGCF_022693545_04040 or CLOINNGCF_022693545_20150

4. Aconitate hydratase (ACONT), EC 4.2.1.3
   Citrate <-> Isocitrate  (cytosol)
   Genes: CLOINNGCF_022693545_04045

5. Aconitase (half-reaction B, Isocitrate hydro-lyase) (ACONTb), EC 4.2.1.3
   Cis-Aconitate + H2O <-> Isocitrate  (cytosol)
   Genes: CLOINNGCF_022693545_04045

6. Isocitrate dehydrogenase (NADP) (ICDHyr), EC 1.1.1.42
   Isocitrate + Nicotinamide adenine dinucleotide phosphate <-> 2-Oxoglutarate + CO2 + Nicotinamide adenine dinucleotide phosphate - reduced  (cytosol)
   Genes: CLOINNGCF_022693545_04035

7. Aconitase (half-reaction A, Citrate hydro-lyase) (ACONTa), EC 4.2.1.3
   Citrate <-> Cis-Aconitate + H2O  (cytosol)
   Genes: CLOINNGCF_022693545_04045